# Cardiolipin Biosynthesis CL(20:3(11Z,14Z,17Z)/16:0/18:2(9Z,12Z)/22:6(4Z,7Z,10Z,13Z,16Z,19Z)) (SMP0681641)

Organism: Rattus norvegicus
Category: Metabolite Pathway / Metabolic

## Description
Cardiolipin (CL) is an important component of the inner mitochondrial membrane where it constitutes about 20% of the total lipid composition. It is essential for the optimal function of numerous enzymes that are involved in mitochondrial energy metabolism (Wikipedia). Cardiolipin biosynthesis occurs mainly in the mitochondria, but there also exists an alternative synthesis route for CDP-diacylglycerol that takes place in the endoplasmic reticulum. This second route may supplement this pathway. All membrane-localized enzymes are coloured dark green in the image. First, dihydroxyacetone phosphate (or glycerone phosphate) from glycolysis is used by the cytosolic enzyme glycerol-3-phosphate dehydrogenase [NAD(+)] to synthesize sn-glycerol 3-phosphate. Second, the mitochondrial outer membrane enzyme glycerol-3-phosphate acyltransferase esterifies an acyl-group to the sn-1 position of sn-glycerol 3-phosphate to form 1-acyl-sn-glycerol 3-phosphate (lysophosphatidic acid or LPA). Third, the enzyme 1-acyl-sn-glycerol-3-phosphate acyltransferase converts LPA into phosphatidic acid (PA or 1,2-diacyl-sn-glycerol 3-phosphate) by esterifying an acyl-group to the sn-2 position of the glycerol backbone. PA is then transferred to the inner mitochondrial membrane to continue cardiolipin synthesis. Fourth, magnesium-dependent phosphatidate cytidylyltransferase catalyzes the conversion of PA into CDP-diacylglycerol. Fifth, CDP-diacylglycerol--glycerol-3-phosphate 3-phosphatidyltransferase synthesizes phosphatidylglycerophosphate (PGP). Sixth, phosphatidylglycerophosphatase and protein-tyrosine phosphatase dephosphorylates PGP to form phosphatidylglycerol (PG). Last, cardiolipin synthase catalyzes the synthesis of cardiolipin by transferring a phosphatidyl group from a second CDP-diacylglycerol to PG. It requires a divalent metal cation cofactor.

## References
PMID 15057822, PMID 22673903, PMID 15489334, PMID 15632090